AGORA2 Klebsiella pneumoniae subsp pneumoniae DSM 30104, a genome-scale metabolic model of Klebsiella pneumoniae subsp pneumoniae DSM 30104: subsystems with one or two reactions
Reactions are grouped by the subsystem they have in other AGORA2 strains.

Biosynthesis of 12-, 14- and 16-membered macrolides
1. 10-deoxymethymycin,reduced ferredoxin:oxygen oxidoreductase (methymycin-forming)
   10-Deoxymethymycin + H+ + NADPH + O2 => H2O + Methymycin + NADP+  (cytoplasm)
   Genes: WP_004146953.1
2. 10-deoxymethymycin,reduced ferredoxin:oxygen oxidoreductase (neomethymycin-forming)
   10-Deoxymethymycin + H+ + NADPH + O2 => H2O + NADP+ + Neomethymycin  (cytoplasm)
   Genes: WP_004146953.1

Polycyclic aromatic hydrocarbon degradation
1. Salicylate hydroxylase (EC 1.14.13.1)
   1-Hydroxy-2-naphthoate + 2 H+ + NADH + O2 => 1,2-Naphthalenediol + CO2 + H2O + NAD+  (cytoplasm)
   Genes: UUU_RS0118945
2. salicylate,NADH:oxygen oxidoreductase (1-hydroxylating, decarboxylating), EC 1.14.13.1
   H+ + NADH + O2 + Salicylic acid, o-Hydroxybenzoic acid => Catechol + CO2 + H2O + NAD+  (cytoplasm)
   Genes: UUU_RS0118945

Toluene degradation
1. (3S)-3-Hydroxyacyl-CoA:NAD+ oxidoreductase
   (Hydroxymethylphenyl)succinyl-CoA + NAD+ <=> Benzoylsuccinyl-CoA + H+ + NADH  (cytoplasm)
   Genes: UUU_RS00830 or UUU_RS05075 or WP_032444023.1
2. 4-Carboxymethyl-4-methylbut-2-en-1,4-olide methylmutase
   4-Methylmuconolactone <=> 3-Methylmuconolactone  (cytoplasm)
   Genes: WP_004151322.1

Carbon fixation pathways in prokaryotes
1. 3-Hydroxypropionyl-CoA hydro-lyase
   3-hydroxypropanoyl-CoA(4-) <=> H2O + acryloyl-CoA(4-)  (cytoplasm)
   Genes: UUU_RS05075 or UUU_RS00830 or UUU_RS06255 or WP_002911425.1

Tropane, piperidine and pyridine alkaloid biosynthesis
1. 2-Aminoadipate 6-semialdehyde, EC 1.2.1.31, 1.4.1.18
   L-allysine => H2O + H+ + 1-piperideine-6-carboxylate  (cytoplasm)
   Genes: UUU_RS0123650

Glycine, serine and threonine metabolism
1. 2-Aminobut-2-enoate aminohydrolase (spontaneous)
   2-Aminobut-2-enoate + H2O <=> 2-Oxobutanoate + Ammonium  (cytoplasm)
   Genes: UUU_RS06120

Phosphonate and phosphinate metabolism
1. 2 aminoethylphosphonate pyruvate transaminase, EC 2.6.1.37
   (2-Aminoethyl)phosphonate + Pyruvate => L-alanine + Phosphonoacetaldehyde  (cytoplasm)
   Genes: UUU_RS01570

Ether lipid metabolism
1. Acyl-CoA:1-O-alk-1-enyl-glycero-3-phosphocholine 2-O-acyltransferase
   Acyl coenzyme A + 1-Alkenylglycerophosphocholine <=> Choline plasmalogen + CoA + H+  (cytoplasm)
   Genes: WP_002922462.1

Atrazine degradation
1. biuret amidohydrolase
   Biuret + H2O <=> Allophanate + Ammonium  (cytoplasm)
   Genes: WP_004150006.1 or UUU_RS02555
2. Biuret amidohydrolase
   Biuret + H2O + H+ <=> CO2 + Ammonium + Urea  (cytoplasm)
   Genes: UUU_RS02555 or WP_004150006.1

Transport, extracellular
1. Benzamide diffusion extracellular to periplasm
   Benzamide [extracellular] <=> Benzamide [periplasm]

C5-branched dibasic acid metabolism
1. (3S)-citryl-CoA oxaloacetate-lyase (acetyl-CoA-forming)
   (3S)-Citryl-CoA <=> Acetyl-CoA + H+ + Oxaloacetate  (cytoplasm)
   Genes: WP_014907849.1 or UUU_RS0117425

Biosynthesis of siderophore group nonribosomal peptides
1. isochorismatase, EC 3.3.2.1
   H2O + Isochorismate => 2,3-Dihydro-2,3-dihydroxybenzoate + Pyruvate  (cytoplasm)
   Genes: UUU_RS0116265 or WP_004214561.1 or WP_021313366.1 or UUU_RS0115480 or WP_025861889.1 or UUU_RS0119180
2. 2,3-dihydro-2,3-dihydroxybenzoate dehydrogenase, EC 1.3.1.28
   2,3-Dihydro-2,3-dihydroxybenzoate + NAD+ <=> 2,3-Dihydroxybenzoate + H+ + NADH  (cytoplasm)
   Genes: UUU_RS0116270

Nicotine degradation
1. 2,6-dihydroxypseudooxynicotine hydrolase
   2,6-Dihydroxypseudooxynicotine + H2O <=> 2,6-Dihydroxypyridine + 4-Methylaminobutyrate + H+  (cytoplasm)
   Genes: UUU_RS03885
2. 2,3-Dimethylmalate pyruvate-lyase
   2,3-Dimethylmalate <=> Propionate + Pyruvate  (cytoplasm)
   Genes: WP_002913098.1

Diterpenoid biosynthesis
1. (Gibberellin-9),2-oxoglutarate:oxygen oxidoreductase (3beta-hydroxylating)
   2-Oxoglutarate + Gibberellin A9 + O2 <=> CO2 + Gibberellin A4 + Succinate  (cytoplasm)
   Genes: WP_004147277.1
2. (Gibberellin-20),2-oxoglutarate:oxygen oxidoreductase (3beta-hydroxylating)
   2-Oxoglutarate + Gibberellin 20 + O2 => CO2 + Gibberellin 1 + Succinate  (cytoplasm)
   Genes: WP_004147277.1

Heparan sulfate degradation
1. B-galactosidase (Lactulose)
   H2O + Lactulose => D-Fructose + D-Galactose  (cytoplasm)
   Genes: 1162296.3.2125_12.peg or 1162296.3.935_16.peg

tRNA Charging
1. glutamyl-tRNA reductase, EC 1.2.1.70
   L-Glutamyl-tRNA(Glu) + H+ + NADPH => L-Glutamate 1-semialdehyde + NADP+ + tRNA (Glu)  (cytoplasm)
   Genes: UUU_RS06535 or WP_002910404.1
2. Glutamyl-tRNA synthetase, EC 6.1.1.17
   ATP + L-glutamate + tRNA (Glu) => AMP + L-Glutamyl-tRNA(Glu) + Diphosphate  (cytoplasm)
   Genes: UUU_RS0121725

Inorganic ion metabolism
1. Hg:NADP+ oxidoreductase
   Mercury + NADP+ <=> H+ + Hg2+ + NADPH  (cytoplasm)
   Genes: UUU_RS03835

Xylene degradation
1. 2-Hydroxy-6-oxo-7-methylocta-2,4-dienoate acylhydrolase
   2-Hydroxy-6-oxo-7-methylocta-2,4-dienoate + H2O <=> H+ + Isobutyrate, 2-Methylpropanoate + 2-Oxopent-4-enoate  (cytoplasm)
   Genes: UUU_RS03885
2. 2-hydroxymuconic semi-aldehyde (m-xylene)
   Acetate + H+ + 2-Oxopent-4-enoate <=> 2-Hydroxy-6-oxo-hept-2,4-dienoate + H2O  (cytoplasm)
   Genes: UUU_RS03885

Glycosphingolipid metabolism
1. Beta-Galactosidase, EC 3.2.1.23
   gibberellin A1(1-) + H2O => GA2 + D-Galactose  (cytoplasm)
   Genes: UUU_RS07815 or WP_004147366.1 or UUU_RS10925

Arachidonic acid metabolism
1. Glutathione Peroxidase, EC 1.11.1.9
   5(S)-HPETE(1-) + 2 Reduced glutathione => 5(S)-HETE + Oxidized glutathione + H2O  (cytoplasm)
   Genes: UUU_RS0120175 or WP_020804428.1 or WP_004898898.1

Bile acid synthesis
1. 24-Hydroxycholesterol 7Alpha-Hydroxylase, EC 1.14.13.99
   H+ + NADPH + O2 + (24S)-24-hydroxycholesterol => H2O + NADP+ + (24S)-7alpha,24-dihydroxycholesterol  (cytoplasm)
   Genes: WP_004145488.1
2. Alcohol Dehydrogenase Bile Acid Biosynthesis
   NAD+ + 5beta-cholestane-3alpha,7alpha,26-triol <=> H+ + NADH + 3alpha,7alpha-dihydroxy-5beta-cholestan-26-al  (cytoplasm)
   Genes: WP_004151164.1 or UUU_RS02170 or UUU_RS01675 or UUU_RS06620 or WP_004177639.1 or WP_032443862.1 or UUU_RS12490 or WP_004148105.1 or UUU_RS07330 or WP_004901183.1

Histone phosphorylation
1. [Protein]-L-serine epimerase
   Protein serine <=> [Protein]-D-serine  (cytoplasm)
   Genes: WP_032437468.1 or UUU_RS0126060
2. ATP:protein-L-histidine N(pi)-phosphotransferase
   ATP + Protein histidine => ADP + H+ + Protein N-pros-phosphohistidine  (cytoplasm)
   Genes: UUU_RS06415 or WP_002913195.1 or UUU_RS05135

Limonene and pinene degradation
1. cis-2-Methyl-5-isopropylhexa-2,5-dienal dehydrogenase
   cis-2-Methyl-5-isopropylhexa-2,5-dienal + H2O + NAD+ <=> cis-2-Methyl-5-isopropylhexa-2,5-dienoic acid + 2 H+ + NADH  (cytoplasm)
   Genes: WP_002920570.1 or WP_002913227.1 or UUU_RS07530 or WP_032443886.1 or UUU_RS02355
2. trans-2-Methyl-5-isopropylhexa-2,5-dienal dehydrogenase
   H2O + NAD+ + trans-2-Methyl-5-isopropylhexa-2,5-dienal <=> 2 H+ + NADH + trans-2-Methyl-5-isopropylhexa-2,5-dienoic acid  (cytoplasm)
   Genes: UUU_RS07530 or WP_002913227.1 or WP_002920570.1 or WP_032443886.1 or UUU_RS02355

Primary amine metabolism
1. N-Methyl-2-oxoglutaramate methylamidohydrolase
   H2O + N-Methyl-2-oxoglutaramate <=> 2-Oxoglutarate + methylammonium  (cytoplasm)
   Genes: WP_004199945.1 or WP_025862122.1
2. Octopamine hydro-lyase (deaminating)
   p-Hydroxyphenylethanolamine <=> (4-hydroxyphenyl)acetaldehyde + Ammonium  (cytoplasm)
   Genes: WP_004175029.1 or UUU_RS05200

D-Arginine and D-ornithine metabolism
1. Ornithine racemase
   Ornithine <=> D-ornithinium(1+)  (cytoplasm)
   Genes: UUU_RS05075 or UUU_RS00830

Oxalate metabolism
1. Oxalate:CoA ligase (AMP-forming), EC 6.2.1.8
   ATP + CoA + H+ + oxalate(2-) <=> AMP + oxalyl-CoA + Diphosphate  (cytoplasm)
   Genes: UUU_RS03875
2. Succinyl-CoA:oxalate CoA-transferase
   H+ + oxalate(2-) + Succinyl-CoA <=> oxalyl-CoA + Succinate  (cytoplasm)
   Genes: WP_025368161.1

Cyanoamino acid metabolism
1. (Z)-phenylacetaldehyde-oxime hydro-lyase
   (Z)-Phenylacetaldehyde oxime <=> Benzyl cyanide + H2O  (cytoplasm)
   Genes: UUU_RS13085 or WP_002910887.1 or WP_004146616.1 or UUU_RS06365

Aminophosphonate metabolism
1. phosphonoacetaldehyde hydrolase, EC 3.11.1.1
   H2O + Phosphonoacetaldehyde => Acetaldehyde + phosphate  (cytoplasm)
   Genes: WP_002923203.1 or UUU_RS0125595

CoA catabolism
1. (R)-Pantetheine Amidohydrolase, EC 3.5.1.92
   H2O + pantetheine => cysteaminium + (R)-Pantothenate  (cytoplasm)
   Genes: UUU_RS08655 or UUU_RS08145 or WP_004148087.1 or WP_025862301.1
2. ATP:Pantothenate 4-Phosphotransferase, EC 2.7.1.33
   N-[(R)-pantothenoyl]-L-cysteinate + ATP <=> N-((R)-4-Phosphopantothenoyl)-L-cysteine + ADP + H+  (cytoplasm)
   Genes: UUU_RS00805

Oxidative phosphorylation
1. Inorganic Diphosphatase, EC 3.6.1.1
   H2O + Diphosphate => H+ + 2 phosphate  (cytoplasm)
   Genes: UUU_RS0119375 or WP_025861382.1 or UUU_RS0113830 or WP_002916848.1

Lipoate metabolism
1. RE1944, EC 2.3.1.65
   ATP + Lipoate <=> lipoyl-AMP(1-) + Diphosphate  (cytoplasm)
   Genes: UUU_RS12050 or UUU_RS0114480 or UUU_RS0121075

Phosphatidylinositol phosphate metabolism
1. RE3270C
   H2O + 1-phosphatidyl-1D-myo-inositol 3-phosphate(3-) <=> 1-phosphatidyl-1D-myo-inositol(1-) + phosphate  (cytoplasm)
   Genes: WP_004209895.1

Isoquinoline alkaloid biosynthesis
1. (R)-reticuline:NADP+ oxidoreductase
   1,2-Dehydroreticulinium + NADPH <=> NADP+ + (R)-Reticuline  (cytoplasm)
   Genes: WP_025861941.1
2. S-Adenosyl-L-methionine:unsaturated-phospholipid methyltransferase
   S-Adenosyl-L-methionine + Phospholipid olefinic fatty acid <=> S-Adenosyl-L-homocysteine + H+ + Phospholipid methylene fatty acid  (cytoplasm)
   Genes: UUU_RS0126210

Carbon fixation in photosynthetic organisms
1. Sedoheptulose 1,7-bisphosphate 1-phosphohydrolase
   H2O + Sedoheptulose 1,7-bisphosphate => phosphate + Sedoheptulose 7-phosphate  (cytoplasm)
   Genes: UUU_RS05740